Generated by homology with MetaCyc database (JunGeng/Microbiota-D3): L-proline biosynthesis II (from arginine)
Organism: Eubacterium limosum
4 reactions and 4 genes.

reaction | equation | compartment | EC | gene rule | PMID
arginine deiminase | L-arginine + H2O <-> ammonium + L-citrulline | system | 3.5.3.6 | B2M23_RS00915 [WP_038350916.1] | -
L-ornithine carbamoyltransferase;ornithine carbamoyltransferase, catabolic | carbamoyl phosphate + L-ornithine <-> L-citrulline + H+ + phosphate | system | 2.1.3.3 | argF [WP_038350911.1] | -
pyrroline-5-carboxylate reductase;PCA reductase | (S)-1-pyrroline-5-carboxylate + NADH-P-OR-NOP + 2 H+ -> NAD(P)+ + L-proline | system | 1.5.1.2 | proC [WP_038350744.1] or proC [WP_038353378.1] or proC [WP_038354057.1] | -
ornithine aminotransferase;ornithine delta-transaminase;ornithine delta-aminotransferase;ornithine-delta-aminotransferase | 2-oxoglutarate + L-ornithine <-> L-glutamate + L-glutamate-5-semialdehyde | system | 2.6.1.13 | B2M23_RS17655 [WP_038351653.1] | -

Genes: B2M23_RS00915, proC, B2M23_RS17655, argF